Glutathione metabolism in Lacticaseibacillus paracasei subsp. paracasei Lpp228
Subsystem of Lactobacillus paracasei subsp. paracasei Lpp228 (Tjmoutinho/Lactobacillus), a genome-scale metabolic model of Lacticaseibacillus paracasei subsp. paracasei Lpp228. It holds 5 reactions and 6 genes.
The model file names no subsystems; reactions are grouped by the subsystem or pathway that their identifiers have in BiGG, VMH, KEGG or MetaCyc, so a group may be only a fragment of its pathway.

1. L-cysteinylglycine dipeptidase, EC 3.4.11.1, 3.4.11.2, 3.4.11.23
   H2O + Cys-Gly ⇌ Glycine + L-Cysteine  (cytosol)
   Genes: 1256205_._3_._peg_._2353 or (1256205_._3_._peg_._1622 or 1256205_._3_._peg_._754)

2. L-Glutamate:L-cysteine gamma-ligase (ADP-forming), EC 6.3.2.2
   ATP + L-Glutamate + L-Cysteine → ADP + Phosphate + H+ + gamma-Glutamylcysteine  (cytosol)
   Genes: 1256205_._3_._peg_._2944

3. glutathione gamma-glutamylaminopeptidase, EC 2.3.2.2, 3.4.19.13
   L-Glutamate + Cys-Gly → H2O + GSH  (cytosol)

4. Glutathione:hydrogen-peroxide oxidoreductase, EC 1.11.1.9
   H2O2 + 2 GSH → 2 H2O + Oxidized glutathione  (cytosol)
   Genes: 1256205_._3_._peg_._1940 or 1256205_._3_._peg_._1940

5. Thiosulfate:thiol sulfurtransferase, EC 2.8.1.3
   2 GSH + H2S2O3 ⇌ H+ + Sulfite + Oxidized glutathione + H2S  (cytosol)
   Genes: 1256205_._3_._peg_._2436